bin3.fa_assembly.RAST.mdl (vicru93/Community-scale-metabolic-modelling-in-AD): Galactose metabolism
Organism: an organism or community that the file does not name
3 reactions and 10 genes.
The model file names no subsystems; reactions are grouped by the subsystem or pathway that their identifiers have in BiGG, VMH, KEGG or MetaCyc, so a group may be only a fragment of its pathway.

- UDP-glucose ⇌ UDP-galactose in the cytosol. UDPglucose 4-epimerase (EC 5.1.3.2), encoded by bin3.fa_assembly.RAST.CDS.3485 and bin3.fa_assembly.RAST.CDS.3135 and bin3.fa_assembly.RAST.CDS.117 and bin3.fa_assembly.RAST.CDS.3135_mRNA and bin3.fa_assembly.RAST.CDS.117_mRNA and bin3.fa_assembly.RAST.CDS.3485_mRNA. Rhea 22171; KEGG R00291; MetaNetX MNXR138907, MNXR105057.
- UDP-glucose + D-Galactose 1-phosphate ⇌ UDP-galactose + Glucose-1-phosphate in the cytosol. UDPglucose:alpha-D-galactose-1-phosphate uridylyltransferase (EC 2.7.7.12), encoded by bin3.fa_assembly.RAST.CDS.2705 and bin3.fa_assembly.RAST.CDS.2705_mRNA and bin3.fa_assembly.RAST.CDS.3193 and bin3.fa_assembly.RAST.CDS.3193_mRNA. KEGG R00955; MetaNetX MNXR138916, MNXR105090.
- UTP + D-Galactose 1-phosphate → PPi + UDP-galactose in the cytosol. UTP:alpha-D-galactose-1-phosphate uridylyltransferase (EC 2.7.7.10), encoded by bin3.fa_assembly.RAST.CDS.2705 and bin3.fa_assembly.RAST.CDS.2705_mRNA and bin3.fa_assembly.RAST.CDS.3193 and bin3.fa_assembly.RAST.CDS.3193_mRNA. KEGG R00502; MetaNetX MNXR138471, MNXR100014.